Pathway: RNA polymerase - Planococcus sp. MB-3u-03
KEGG pathway plx03020
Organism: Planococcus sp. MB-3u-03 (Prokaryotes > Bacteria > Bacilli > Planococcus)
The steps and any description are KEGG's general ones. This genome's genes are matched to them by orthology.
Class: Genetic Information Processing > Transcription

[Genes]
* rpoB (CW734_01770): DNA-directed RNA polymerase subunit beta [K03043; EC 2.7.7.6]
* rpoC (CW734_01775): DNA-directed RNA polymerase subunit beta' [K03046; EC 2.7.7.6]
* CW734_01980: DNA-directed RNA polymerase subunit alpha [K03040; EC 2.7.7.6]
* CW734_11475: DNA-directed RNA polymerase subunit omega [K03060; EC 2.7.7.6]
* rpoE (CW734_14365): DNA-directed RNA polymerase subunit delta [K03048]
